One subsystem of Path2Models BMID000000141156, a genome-scale metabolic model of Escherichia coli (strain SE11): 6 reactions and 6 genes.
The model assigns no subsystems; reactions are grouped by the KEGG pathway of their KEGG reaction, so a group may be only a fragment of its pathway. Arrows are two-way because the pipeline did not curate directions.

1. D-glyceraldehyde-3-phosphate aldose-ketose-isomerase, EC 5.3.1.1
   glycerone phosphate <=> D-glyceraldehyde 3-phosphate  (intracellular)
   Genes: ECSE_4208 or MetaCyc_GHUU_4290_MONOMER
   KEGG R01015

2. myo-inositol-hexakisphosphate 4-phosphohydrolase, EC 3.1.3.26, 3.1.3.62
   H2O + 1D-myo-inositol hexakisphosphate <=> 1D-myo-inositol 1,2,3,5,6-pentakisphosphate(10-) + phosphate  (intracellular)
   Genes: ECSE_1042
   KEGG R03372

3. 1D-myo-Inositol 4-phosphate phosphohydrolase, EC 3.1.3.25
   H2O + 1D-myo-inositol 4-phosphate(2-) <=> myo-inositol + phosphate  (intracellular)
   Genes: ECSE_2820 or MetaCyc_GHUU_1089_MONOMER
   KEGG R01186

4. 1D-myo-Inositol 3-phosphate phosphohydrolase, EC 3.1.3.25
   H2O + 1D-myo-inositol 3-phosphate(2-) <=> myo-inositol + phosphate  (intracellular)
   Genes: ECSE_2820 or MetaCyc_GHUU_1089_MONOMER or MetaCyc_GHUU_2867_MONOMER
   KEGG R01187

5. 1D-myo-Inositol 1-phosphate phosphohydrolase, EC 3.1.3.25
   H2O + 1D-myo-inositol 1-phosphate(2-) <=> myo-inositol + phosphate  (intracellular)
   Genes: ECSE_2820 or MetaCyc_GHUU_2867_MONOMER
   KEGG R01185

6. 1D-myo-inositol-3-phosphate lyase (isomerizing), EC 5.5.1.4
   beta-D-glucose 6-phosphate(2-) <=> 1D-myo-inositol 3-phosphate(2-)  (intracellular)
   KEGG R07324

Genes: ECSE_4208, MetaCyc_GHUU_4290_MONOMER, ECSE_2820, MetaCyc_GHUU_1089_MONOMER, MetaCyc_GHUU_2867_MONOMER, ECSE_1042

Subsystem: Inositol phosphate metabolism